AGORA2 Salmonella enterica subsp enterica serovar Agona str 03 O 05: Methionine and cysteine metabolism
Organism: Salmonella enterica subsp enterica serovar Agona str 03 O 05
29 reactions and 38 genes.

1. Methyltransferase (5MTHCYST), EC 2.1.1.-
   5 Methyltetrahydropteroyltri L glutamate + S-Adenosyl-L-homocysteine + proton <-> S-Adenosyl-L-methionine + Tetrahydropteroyltri L glutamate  (cytosol)
   Genes: SA03_RS10080 or WP_000154181.1
   MetaNetX MNXR29256

2. S-adenosyl-L-methionine:S-adenosyl-L-methionine 3-amino-3-carboxypropyltransferase (AMTH3A3CPT)
   3 S-Adenosyl-L-methionine <-> 3 5-Methylthioadenosine + 4 proton + Nicotianamine  (cytosol)
   Genes: SA03_RS18430 or WP_001537831.1

3. Adenosylhomocysteinase (AHC), EC 3.3.1.1
   S-Adenosyl-L-homocysteine + Water <-> Adenosine + L-homocysteine  (cytosol)
   Genes: WP_001007164.1
   MetaNetX MNXR578

4. Cystathionine Beta-Synthase (CYSTS), EC 4.2.1.22
   L-homocysteine + L-serine -> L-cystathionine + Water  (cytosol)
   Genes: 1265636.3.2485_5.peg or 1265636.3.2496_5.peg
   Rhea 10115; KEGG R01290; MetaNetX MNXR97019

5. cystathionine b-lyase (CYSTL), EC 4.4.1.8
   L-cystathionine + Water -> L-homocysteine + Ammonium + Pyruvate  (cytosol)
   Genes: WP_000130270.1 or SA03_RS24230
   MetaNetX MNXR93712

6. Methionine Synthase (METS), EC 2.1.1.13
   5-Methyltetrahydrofolate + L-homocysteine -> proton + L-methionine + 5,6,7,8-Tetrahydrofolate  (cytosol)
   Genes: 1265636.3.1511.peg
   Rhea 11175; KEGG R00946; MetaNetX MNXR101481

7. Methionine Adenosyltransferase (METAT), EC 2.5.1.6
   ATP + Water + L-methionine -> S-Adenosyl-L-methionine + hydrogenphosphate + Diphosphate  (cytosol)
   Genes: SA03_RS08520
   Rhea 21083; KEGG R00177; MetaNetX MNXR101407

8. methionine g lyase (METGL), EC 4.4.1.11
   Water + L-methionine -> 2-Oxobutanoate + Methanethiol + Ammonium  (cytosol)
   Genes: SA03_RS12690
   MetaNetX MNXR83302

9. O-succinylhomoserine lyase (elimination), reversible (SHSL4r), EC 4.2.99.9
   Water + O-Succinyl-L-homoserine <-> 2-Oxobutanoate + proton + Ammonium + Succinate  (cytosol)
   Genes: SA03_RS22425 or WP_000197213.1
   MetaNetX MNXR84197

10. O-succinylhomoserine lyase reversible (SHSL1r), EC 4.2.99.9
   L-cysteine + O-Succinyl-L-homoserine <-> L-cystathionine + proton + Succinate  (cytosol)
   Genes: SA03_RS22425 or WP_000197213.1
   MetaNetX MNXR15065

11. L-methionine methanethiol-lyase (METML)
   L-methionine <-> 2-Aminobut-2-enoate + Methanethiol  (cytosol)
   Genes: SA03_RS12690

12. L-methionine-S-oxide reductase, reversible (METSOXR1r), EC 1.8.4.13, 1.8.4.14
   L-Methionine Sulfoxide + Reduced thioredoxin <-> Water + L-methionine + Oxidized thioredoxin  (cytosol)
   Genes: SA03_RS27300
   MetaNetX MNXR83306

13. cysteine synthase (Thiosulfate) (CYSS3r), EC 2.5.1.47
   O-Acetyl-L-serine + Reduced thioredoxin + thiosulfate(2-) <-> Acetate + L-cysteine + proton + Sulfite + Oxidized thioredoxin  (cytosol)
   Genes: SA03_RS18430 or WP_001537831.1
   MetaNetX MNXR82091

14. Cysteine Desulfhydrase (CYSDS), EC 4.4.1.1
   L-cysteine + Water -> Hydrogen sulfide + Ammonium + Pyruvate  (cytosol)
   Genes: WP_000130270.1 or SA03_RS24230
   MetaNetX MNXR82085

15. cysteine synthase (CYSS), EC 2.5.1.47
   O-Acetyl-L-serine + Hydrogen sulfide -> Acetate + L-cysteine + proton  (cytosol)
   Genes: 1265636.3.2485_5.peg or 1265636.3.2496_5.peg
   MetaNetX MNXR30965

16. Cysteine Transaminase (CYSTA), EC 2.6.1.1, 2.6.1.3
   2-Oxoglutarate + L-cysteine <-> L-glutamate + 3-mercaptopyruvate  (cytosol)
   Genes: WP_000612080.1
   KEGG R00896; MetaNetX MNXR96990

17. 2-keto-4-methylthiobutyrate transamination (UNK3), EC 2.6.1.5, 2.6.1.57
   2-keto-4-methylthiobutyrate + L-glutamate -> 2-Oxoglutarate + L-methionine  (cytosol)
   Genes: SA03_RS15590
   KEGG R07396; MetaNetX MNXR95923

18. 3-Mercaptopyruvate:Cyanide Sulfurtransferase (HMR_6515), EC 2.8.1.2
   3-mercaptopyruvate + Sulfite -> Pyruvate + thiosulfate(2-)  (cytosol)
   Genes: SA03_RS25940 or WP_000090724.1
   Rhea 21743; KEGG R03105

19. 3-sulfolactate bisulfite-lyase (SLBSL)
   3-Sulfolactate <-> proton + Pyruvate + Sulfite  (cytosol)
   Genes: SA03_RS09700 or WP_001237787.1

20. 3-Mercaptolactate:NAD+ Oxidoreductase (MCLOR), EC 1.1.1.27
   3-Mercaptolactate + Nicotinamide adenine dinucleotide <-> proton + 3-mercaptopyruvate + Nicotinamide adenine dinucleotide - reduced  (cytosol)
   Genes: SA03_RS15400
   MetaNetX MNXR69411

21. 3-Mercaptopyruvate Sulfurtransferase (MCPST), EC 2.8.1.2
   hydrogen cyanide + 3-mercaptopyruvate -> proton + Pyruvate + thiocyanate  (cytosol)
   Genes: WP_000090724.1 or SA03_RS25940
   KEGG R03106; MetaNetX MNXR101422

22. O-Acetyl-L-homoserine succinate-lyase (adding cysteine) (METB1), EC 2.5.1.48
   O-Acetyl-L-homoserine + L-cysteine -> Acetate + L-cystathionine + proton  (cytosol)
   Genes: 1265636.3.3379.peg
   MetaNetX MNXR79604

23. 5 methyltetrahydropteroyltriglutamate homocysteine S methyltransferase (MTHPTGHM), EC 2.1.1.14
   5 Methyltetrahydropteroyltri L glutamate + L-homocysteine -> L-methionine + Tetrahydropteroyltri L glutamate  (cytosol)
   Genes: 1265636.3.649_18.peg
   MetaNetX MNXR7613

24. S-adenosylhomocysteine nucleosidase reversible (AHCYSNS_r), EC 3.2.2.9
   S-Adenosyl-L-homocysteine + Water <-> Adenine + S-Ribosyl-L-homocysteine  (cytosol)
   Genes: SA03_RS27835 and SA03_RS27835
   MetaNetX MNXR579

25. S-ribosylhomocysteine cleavage enzyme (RHCCE), EC 4.4.1.21
   S-Ribosyl-L-homocysteine -> 4,5-dihydroxy-2,3-pentanedione + L-homocysteine  (cytosol)
   Genes: WP_001130195.1 or SA03_RS10410
   MetaNetX MNXR4623

26. homoserine O-succinyltransferase (HSST), EC 2.3.1.46
   L-homoserine + Succinyl-CoA -> Coenzyme A + O-Succinyl-L-homoserine  (cytosol)
   Genes: 1265636.3.1518.peg
   MetaNetX MNXR3051

27. RE3009C
   Phosphoadenosine phosphosulfate + Reduced thioredoxin -> 2 proton + adenosine 3,5-bismonophosphate(4-) + Sulfite + Oxidized thioredoxin  (cytosol)
   Genes: (unknown gene and SA03_RS07790) or (WP_031602644.1 or WP_024139570.1)
   MetaNetX MNXR83571

28. Serine acetyltransferase (EC 2.3.1.30) (SERATi)
   Acetyl-CoA + L-serine -> O-Acetyl-L-serine + Coenzyme A  (cytosol)
   Genes: 1265636.3.1499_1.peg or 1265636.3.1821_1.peg
   MetaNetX MNXR4808

29. L-Serine Ammonia-Lyase Ec:4.3.1.17 (r0060)
   L-serine -> Ammonium + Pyruvate  (cytosol)
   Genes: WP_000622082.1 or ((SA03_RS07950 or SA03_RS26580 or SA03_RS13245 or SA03_RS28230) and (SA03_RS07950 or SA03_RS26580 or SA03_RS13245 or SA03_RS28230))
   MetaNetX MNXR84190